Lactobacillus fermentum strain FTDC 8312 (Tjmoutinho/Lactobacillus): Alanine, aspartate and glutamate metabolism
Organism: Limosilactobacillus fermentum
11 reactions and 13 genes.
The model file names no subsystems; reactions are grouped by the subsystem or pathway that their identifiers have in BiGG, VMH, KEGG or MetaCyc, so a group may be only a fragment of its pathway.

1. Succinate-semialdehyde:NADP+ oxidoreductase (rxn00509_c), EC 1.2.1.16, 1.2.1.79
   H2O + NADP + 4-Oxobutanoate -> NADPH + Succinate + 2 H+  (cytosol)
   Genes: 1613_._133_._peg_._57

2. N-Acetyl-L-aspartate amidohydrolase (rxn00345_c), EC 3.5.1.15
   H2O + N-Acetyl-L-aspartate <-> Acetate + L-Aspartate  (cytosol)
   Genes: 1613_._133_._peg_._1721

3. L-aspartate:L-glutamine amido-ligase (AMP-forming) (rxn00416_c), EC 6.3.5.4
   H2O + ATP + L-Aspartate + L-Glutamine -> PPi + AMP + L-Glutamate + 2 H+ + L-Asparagine  (cytosol)
   Genes: 1613_._133_._peg_._724

4. L-Glutamate:ammonia ligase (ADP-forming) (rxn00187_c), EC 6.3.1.2
   ATP + NH3 + L-Glutamate -> ADP + Phosphate + L-Glutamine + H+  (cytosol)
   Genes: 1613_._133_._peg_._1599

5. L-Aspartate:2-oxoglutarate aminotransferase (rxn00260_c), EC 2.6.1.1
   2-Oxoglutarate + L-Aspartate <-> L-Glutamate + Oxaloacetate  (cytosol)
   Genes: 1613_._133_._peg_._1142 or 1613_._133_._peg_._1318 or 1613_._133_._peg_._1373 or 1613_._133_._peg_._365

6. L-Aspartate:ammonia ligase (AMP-forming) (rxn00340_c), EC 6.3.1.1, 6.3.5.4
   ATP + NH3 + L-Aspartate -> PPi + AMP + 2 H+ + L-Asparagine  (cytosol)
   Genes: 1613_._133_._peg_._2024

7. L-Citrulline:L-aspartate ligase (AMP-forming) (rxn01434_c), EC 6.3.4.5
   ATP + L-Aspartate + Citrulline <-> PPi + AMP + 2 H+ + L-Argininosuccinate  (cytosol)
   Genes: 1613_._133_._peg_._2051

8. 2-(Nomega-L-arginino)succinate arginine-lyase (fumarate-forming) (rxn00802_c), EC 4.3.2.1
   L-Argininosuccinate <-> L-Arginine + Fumarate  (cytosol)
   Genes: 1613_._133_._peg_._2050

9. L-Alanine:glyoxylate aminotransferase (rxn00272_c), EC 2.6.1.44
   L-Alanine + Glyoxalate <-> Pyruvate + Glycine  (cytosol)
   Genes: 1613_._133_._peg_._216 and 1613_._133_._peg_._216

10. Succinate-semialdehyde:NAD+ oxidoreductase (rxn00508_c), EC 1.2.1.16, 1.2.1.24
   H2O + NAD + 4-Oxobutanoate -> NADH + Succinate + 2 H+  (cytosol)
   Genes: 1613_._133_._peg_._57

11. Carbon-dioxide:ammonia ligase (ADP-forming,carbamate-phosphorylating) (rxn00113_c), EC 6.3.4.16, 6.3.4.16-
   H2O + 2 ATP + CO2 + NH3 <-> 2 ADP + Phosphate + 3 H+ + Carbamoylphosphate  (cytosol)
   Genes: 1613_._133_._peg_._257